Fischerella-sp-NIES-3754 (paromita98/RECONSTRUCTION-OF-GENOME-SCALE-METABOLIC-MODEL): L-arginine degradation X (arginine monooxygenase pathway)
Organism: an organism or community that the file does not name
9 reactions and 1 gene.

1. Acetamide amidohydrolase, EC 3.5.1.4
   H2O + Acetamide → NH3 + Acetate  (cytosol)

2. L-Arginine:oxygen 2-oxidoreductase (decarboxylating), EC 1.13.12.1
   O2 + L-Arginine → H2O + CO2 + 4-Guanidinobutanamide  (cytosol)
   Genes: NZ_AP017305_1_3582982_3581516

3. 4-Guanidinobutanamide amidohydrolase, EC 3.5.1.4
   H2O + 4-Guanidinobutanamide → NH3 + 4-Guanidinobutanoate  (cytosol)

4. 4-Guanidinobutanoate amidinohydrolase, EC 3.5.3.7
   H2O + 4-Guanidinobutanoate → Urea + GABA  (cytosol)

5. 2-phenylacetamide amidohydrolase, EC 3.5.1.4
   H2O + H+ + 2-Phenylacetamide → NH3 + PACT  (cytosol)

6. Indole-3-acetamide amidohydrolase, EC 3.5.1.4
   H2O + Indole-3-acetamide → NH3 + Indoleacetate  (cytosol)

7. AMID5, EC 3.5.1.4
   H2O + Acrylamide → NH3 + Acrylate  (cytosol)

8. Acylamide aminohydrolase, EC 3.5.1.4
   H2O + Benzamide → NH3 + Benzoate  (cytosol)

9. Monocarboxylic acid amide amidohydrolase, EC 3.5.1.4
   H2O + Monocarboxylic acid amide → NH3 + Carboxylic acid  (cytosol)